Path2Models BMID000000142344: Propanoate metabolism
Organism: Solibacillus silvestris (strain StLB046)
15 reactions and 20 genes.
The model assigns no subsystems; reactions are grouped by the KEGG pathway of their KEGG reaction, so a group may be only a fragment of its pathway. Arrows are two-way because the pipeline did not curate directions.

- CoA + acetoacetyl-CoA(4-) <-> 2 acetyl-CoA(4-) in the intracellular. Acetyl-CoA:acetyl-CoA C-acetyltransferase (EC 2.3.1.16, 2.3.1.9), encoded by SSIL_0605 or SSIL_1843 or SSIL_2631 or SSIL_2798 or SSIL_3407.
- CoA + 3-oxopropanoate + NAD(+) <-> NADH(2-) + CO(2) + acetyl-CoA(4-) in the intracellular. 3-Oxopropanoate:NAD+ oxidoreductase (decarboxylating, CoA-acetylating) (EC 1.2.1.-, 1.2.1.18, 1.2.1.27), encoded by SSIL_0758.
- CO(2) + acetyl-CoA(4-) + NADPH <-> CoA + 3-oxopropanoate + NADP(+) in the intracellular. 3-Oxopropanoate:NADP+ oxidoreductase (decarboxylating, CoA-acetylating) (EC 1.2.1.-, 1.2.1.18), encoded by SSIL_0758.
- H(+) + malonyl-CoA(5-) + NADPH <-> CoA + 3-oxopropanoate + NADP(+) in the intracellular. 3-oxopropanoate:NADP+ oxidoreductase (CoA-malonylating) (EC 1.2.1.-, 1.2.1.18, 1.2.1.75), encoded by SSIL_0758.
- H(+) + malonyl-CoA(5-) + ADP + phosphate <-> acetyl-CoA(4-) + ATP + bicarbonate in the intracellular. Acetyl-CoA:carbon-dioxide ligase (ADP-forming) (EC 6.4.1.2), encoded by SSIL_1179 or SSIL_1180 or SSIL_1683 or SSIL_1684 or SSIL_3110.
- H(+) + (S)-methylmalonyl-CoA(5-) + ADP + phosphate <-> ATP + bicarbonate + propionyl-CoA(4-) in the intracellular. Propanoyl-CoA:carbon-dioxide ligase (ADP-forming) (EC 6.4.1.3), encoded by SSIL_1723.
- CoA + NAD(+) + (S)-methylmalonate semialdehyde <-> NADH(2-) + CO(2) + propionyl-CoA(4-) in the intracellular. (S)-Methylmalonate semialdehyde:NAD+ oxidoreductase (CoA-propanoylating) (EC 1.2.1.27), encoded by SSIL_0758.
- H(+) + NADH(2-) + (R)-methylmalonyl-CoA(5-) <-> CoA + NAD(+) + (S)-methylmalonate semialdehyde in the intracellular. 3-Oxopropanoate:NAD+ oxidoreductase (decarboxylating, CoA-acetylating) (EC 1.2.1.18), encoded by SSIL_0758.
- H(+) + AMP + propionyl-CoA(4-) <-> CoA + propanoyl-AMP(1-) in the intracellular. Propionyladenylate:CoA propionyltransferase (EC 6.2.1.1, 6.2.1.17), encoded by SSIL_1146 or SSIL_1164.
- H(+) + ATP + propionate <-> diphosphate(3-) + propanoyl-AMP(1-) in the intracellular. ATP:propanoate adenylyltransferase (EC 2.8.3.1, 6.2.1.1, 6.2.1.17), encoded by SSIL_1146 or SSIL_1164.
- methylglyoxal + phosphate <-> glycerone phosphate in the intracellular. glycerone-phosphate phosphate-lyase (methylglyoxal-forming) (EC 4.2.3.3), encoded by SSIL_2699.
- ADP + phosphate + succinyl-CoA(5-) <-> CoA + succinate(2-) + ATP in the intracellular. Succinate:CoA ligase (ADP-forming) (EC 6.2.1.4, 6.2.1.5), encoded by SSIL_3009 or SSIL_3010.
- H(+) + CoA + succinate(2-) + GTP <-> GDP(2-) + phosphate + succinyl-CoA(5-) in the intracellular. Succinate:CoA ligase (GDP-forming) (EC 6.2.1.4), encoded by SSIL_3009 or SSIL_3010.
- succinyl-CoA(5-) <-> (R)-methylmalonyl-CoA(5-) in the intracellular. (R)-Methylmalonyl-CoA CoA-carbonylmutase (EC 5.4.99.2), encoded by SSIL_1718 or SSIL_3403.
- (R)-methylmalonyl-CoA(5-) <-> (S)-methylmalonyl-CoA(5-) in the intracellular. Methylmalonyl-CoA epimerase (EC 5.1.99.1), encoded by SSIL_1722.

Genes: SSIL_3009, SSIL_3010, SSIL_0605, SSIL_1843, SSIL_2631, SSIL_2798, SSIL_3407, SSIL_1718, SSIL_3403, SSIL_1722, SSIL_1723, SSIL_0758, SSIL_2699, SSIL_1179, SSIL_1180, SSIL_1683, SSIL_1684, SSIL_3110, SSIL_1146, SSIL_1164